Model Exported from COBRA Toolbox (emilpaulitz/PCM): MetaCyc:plaunotol biosynthesis
Organism: an organism or community that the file does not name
14 reactions and 7 genes.

- [PR0101] Isopentenyl_diphosphate + [PR010301] trans_trans-Farnesyl_diphosphate => Diphosphate, Pyrophosphate + Geranylgeranyl_diphosphate in the chloroplast. geranylgeranyl pyrophosphate synthetase d0 (EC 2.5.1.29), encoded by ATAre_6_2G18530. KEGG R02061.
- Diphosphate, Pyrophosphate + Geranylgeranyl_diphosphate => [PR0101] Isopentenyl_diphosphate + [PR010301] trans_trans-Farnesyl_diphosphate in the chloroplast. geranylgeranyl_pyrophosphate_synthetase_d0 (reversible) (EC 2.5.1.29), encoded by ATAre_6_2G18530. KEGG R02061.
- [PR0101] Isopentenyl_diphosphate + [PR010301] trans_trans-Farnesyl_diphosphate => Diphosphate, Pyrophosphate + Geranylgeranyl_diphosphate in the chloroplast. geranylgeranyl pyrophosphate synthetase d0 (EC 2.5.1.29), encoded by ATAre_6_3G23510. KEGG R02061.
- Diphosphate, Pyrophosphate + Geranylgeranyl_diphosphate => [PR0101] Isopentenyl_diphosphate + [PR010301] trans_trans-Farnesyl_diphosphate in the chloroplast. geranylgeranyl_pyrophosphate_synthetase_d0 (reversible) (EC 2.5.1.29), encoded by ATAre_6_3G23510. KEGG R02061.
- [PR0101] Isopentenyl_diphosphate + [PR010301] trans_trans-Farnesyl_diphosphate => Diphosphate, Pyrophosphate + Geranylgeranyl_diphosphate in the chloroplast. geranylgeranyl pyrophosphate synthetase d0 (EC 2.5.1.29), encoded by ATAre_6_3G23540. KEGG R02061.
- Diphosphate, Pyrophosphate + Geranylgeranyl_diphosphate => [PR0101] Isopentenyl_diphosphate + [PR010301] trans_trans-Farnesyl_diphosphate in the chloroplast. geranylgeranyl_pyrophosphate_synthetase_d0 (reversible) (EC 2.5.1.29), encoded by ATAre_6_3G23540. KEGG R02061.
- [PR0101] Isopentenyl_diphosphate + [PR010301] trans_trans-Farnesyl_diphosphate => Diphosphate, Pyrophosphate + Geranylgeranyl_diphosphate in the chloroplast. geranylgeranyl pyrophosphate synthetase d0 (EC 2.5.1.29), encoded by ATAre_6_3G23560. KEGG R02061.
- Diphosphate, Pyrophosphate + Geranylgeranyl_diphosphate => [PR0101] Isopentenyl_diphosphate + [PR010301] trans_trans-Farnesyl_diphosphate in the chloroplast. geranylgeranyl_pyrophosphate_synthetase_d0 (reversible) (EC 2.5.1.29), encoded by ATAre_6_3G23560. KEGG R02061.
- [PR0101] Isopentenyl_diphosphate + [PR010301] trans_trans-Farnesyl_diphosphate => Diphosphate, Pyrophosphate + Geranylgeranyl_diphosphate in the chloroplast. geranylgeranyl pyrophosphate synthetase d0 (EC 2.5.1.29), encoded by ATAre_6_3G37910. KEGG R02061.
- Diphosphate, Pyrophosphate + Geranylgeranyl_diphosphate => [PR0101] Isopentenyl_diphosphate + [PR010301] trans_trans-Farnesyl_diphosphate in the chloroplast. geranylgeranyl_pyrophosphate_synthetase_d0 (reversible) (EC 2.5.1.29), encoded by ATAre_6_3G37910. KEGG R02061.
- [PR0101] Isopentenyl_diphosphate + [PR010301] trans_trans-Farnesyl_diphosphate => Diphosphate, Pyrophosphate + Geranylgeranyl_diphosphate in the chloroplast. geranylgeranyl pyrophosphate synthetase d0 (EC 2.5.1.29), encoded by ATAre_6_4G43870. KEGG R02061.
- Diphosphate, Pyrophosphate + Geranylgeranyl_diphosphate => [PR0101] Isopentenyl_diphosphate + [PR010301] trans_trans-Farnesyl_diphosphate in the chloroplast. geranylgeranyl_pyrophosphate_synthetase_d0 (reversible) (EC 2.5.1.29), encoded by ATAre_6_4G43870. KEGG R02061.
- [PR0101] Isopentenyl_diphosphate + [PR010301] trans_trans-Farnesyl_diphosphate => Diphosphate, Pyrophosphate + Geranylgeranyl_diphosphate in the chloroplast. geranylgeranyl pyrophosphate synthetase d0 (EC 2.5.1.29), encoded by ATAre_6_4G45540. KEGG R02061.
- Diphosphate, Pyrophosphate + Geranylgeranyl_diphosphate => [PR0101] Isopentenyl_diphosphate + [PR010301] trans_trans-Farnesyl_diphosphate in the chloroplast. geranylgeranyl_pyrophosphate_synthetase_d0 (reversible) (EC 2.5.1.29), encoded by ATAre_6_4G45540. KEGG R02061.

Genes: ATAre_6_2G18530, ATAre_6_3G23510, ATAre_6_3G23540, ATAre_6_3G23560, ATAre_6_3G37910, ATAre_6_4G43870, ATAre_6_4G45540